Pathway: Protein export - Mucilaginibacter sp. 21P
KEGG pathway mug03060
Organism: Mucilaginibacter sp. 21P (Prokaryotes > Bacteria > Bacteroidota > Mucilaginibacter)
Derived from the reference map by orthology, which does not show that the pathway is active here.
Only part of this genome's gene assignments is listed here.
Class: Genetic Information Processing > Folding, sorting and degradation

[Genes]
- ffs (INP83_16265): signal recognition particle 4.5S RNA [K01983]
- secE (INP83_07915): preprotein translocase subunit SecE [K03073]
- secG (INP83_05610): preprotein translocase subunit SecG [K03075]
- secY (INP83_07455): preprotein translocase subunit SecY [K03076]
- ffh (INP83_02655): signal recognition particle subunit SRP54 [K03106; EC 3.6.5.4]
- ftsY (INP83_20470): fused signal recognition particle receptor [K03110]
- tatC (INP83_05110): sec-independent protein translocase protein TatC [K03118]
- yajC (INP83_18650): preprotein translocase subunit YajC [K03210]
- yidC (INP83_09925): YidC/Oxa1 family membrane protein insertase [K03217]
- secDF (INP83_09755): SecD/SecF fusion protein [K12257]
